One subsystem of Path2Models BMID000000142295, a genome-scale metabolic model of Helicobacter cetorum (strain ATCC BAA-429 / MIT 00-7128): 12 reactions and 13 genes.
The model assigns no subsystems; reactions are grouped by the KEGG pathway of their KEGG reaction, so a group may be only a fragment of its pathway. Arrows are two-way because the pipeline did not curate directions.

- 2 H(+) + heme b <-> Fe(2+) + Protoporphyrin in the intracellular. protoheme ferro-lyase (protoporphyrin-forming) (EC 4.99.1.1), encoded by HCW_04870 or HCW_07535.
- 4 H(+) + 4 Fe(2+) + dioxygen <-> 4 Fe(3+) + 2 H2O in the intracellular. Fe(II):oxygen oxidoreductase (EC 1.16.3.1), encoded by HCW_07650.
- 4 H(+) + uroporphyrinogen III(8-) <-> 4 CO(2) + coproporphyrinogen III(4-) in the intracellular. Uroporphyrinogen-III carboxy-lyase (EC 4.1.1.37), encoded by HCW_05465.
- 2 CO(2) + 2 5'-deoxyadenosine + protoporphyrinogen(2-) + 2 L-methionine zwitterion <-> 2 S-adenosyl-L-methionine + coproporphyrinogen III(4-) in the intracellular. coproporphyrinogen-III:S-adenosyl-L-methionine oxidoreductase(decarboxylating) (EC 1.3.99.22), encoded by HCW_02660 or HCW_05705.
- 2 H(+) + dioxygen + coproporphyrinogen III(4-) <-> 2 CO(2) + 2 H2O + protoporphyrinogen(2-) in the intracellular. Coproporphyrinogen:oxygen oxidoreductase(decarboxylating) (EC 1.3.3.3), encoded by HCW_02660 or HCW_05705.
- 4 H(+) + uroporphyrinogen I <-> 4 CO(2) + coproporphyrinogen I in the intracellular. Uroporphyrinogen I carboxy-lyase (EC 4.1.1.37), encoded by HCW_05465.
- H2O + uroporphyrinogen III(8-) <-> preuroporphyrinogen(8-) in the intracellular. Hydroxymethylbilane hydro-lyase(cyclizing) (EC 4.2.1.75), encoded by HCW_02670.
- H2O + 4 porphobilinogen(1-) <-> 4 NH4(+) + preuroporphyrinogen(8-) in the intracellular. porphobilinogen:(4-[2-carboxyethyl]-3-[carboxymethyl]pyrrol-2-yl)methyltransferase (hydrolysing) (EC 2.5.1.61, 4.2.1.24, 4.3.1.8), encoded by HCW_06620.
- H(+) + 2 H2O + porphobilinogen(1-) <-> 2 5-aminolevulinate in the intracellular. 5-aminolevulinate hydro-lyase (adding 5-aminolevulinate and cyclizing; porphobilinogen-forming) (EC 4.2.1.24), encoded by HCW_07315.
- 5-aminolevulinate <-> (S)-4-amino-5-oxopentanoic acid zwitterion in the intracellular. (S)-4-Amino-5-oxopentanoate 4,5-aminomutase (EC 5.4.3.8), encoded by HCW_03300.
- H(+) + NADPH + L-glutamyl-tRNA(Glu) <-> (S)-4-amino-5-oxopentanoic acid zwitterion + NADP(+) + tRNA(Glu) in the intracellular. L-glutamate-semialdehyde: NADP+ oxidoreductase(L-glutamyl-tRNA(Glu)-forming) (EC 1.2.1.70), encoded by HCW_06630.
- ATP + L-glutamate + tRNA(Glu) <-> diphosphate(3-) + AMP + L-glutamyl-tRNA(Glu) in the intracellular. L-glutamate:tRNA(Glu) ligase (AMP-forming) (EC 6.1.1.17, 6.1.1.24), encoded by HCW_04720 or HCW_06045.

Subsystem: Porphyrin and chlorophyll metabolism